Thiamine metabolism in Enterococcus casseliflavus
Subsystem of 37734.92 (emmamglass/PATHGENN), a genome-scale metabolic model of Enterococcus casseliflavus. It holds 4 reactions and 6 genes.
The model file names no subsystems; reactions are grouped by the subsystem or pathway that their identifiers have in BiGG, VMH, KEGG or MetaCyc, so a group may be only a fragment of its pathway.
Identifiers like ecas:ECBG_02696 are KEGG genes, often of other species, which seem to stand in for this genome's matching genes.

1. 1-Deoxy-D-Xylulose-5-Phosphate Synthase, EC 2.2.1.7
   Pyruvate + H+ + Glyceraldehyde3-phosphate → 1-deoxy-D-xylulose5-phosphate + CO2  (cytosol)
   Genes: ecas:ECBG_02696

2. Rxnqt-4191.D, EC 3.1.3.-, 3.1.3.100, 3.1.3.2
   Thiamine phosphate + H2O → Thiamin + Phosphate + H+  (cytosol)
   Genes: eav:EH197_17395 or ega:AL523_04845 or psuu:Psuf_007680 or ecas:ECBG_00952

3. Thiamine Pyrophosphokinase, EC 2.7.6.2
   ATP + Thiamin ⇌ AMP + TPP + H+  (cytosol)
   Genes: ecas:ECBG_02954

4. Thiamin Diphosphate Phosphohydrolase, EC 3.6.1.15
   H2O + TPP ⇌ Phosphate + H+ + Thiamine phosphate  (cytosol)
   Genes: eav:EH197_17395 or ega:AL523_04845 or psuu:Psuf_007680 or ecas:ECBG_00952

Genes: eav:EH197_17395, ega:AL523_04845, psuu:Psuf_007680, ecas:ECBG_00952, ecas:ECBG_02954, ecas:ECBG_02696